Tryptophan metabolism in Limosilactobacillus fermentum
Subsystem of Lactobacillus fermentum strain UCO-979C (Tjmoutinho/Lactobacillus), a genome-scale metabolic model of Limosilactobacillus fermentum. It holds 3 reactions and 2 genes.
The model file names no subsystems; reactions are grouped by the subsystem or pathway that their identifiers have in BiGG, VMH, KEGG or MetaCyc, so a group may be only a fragment of its pathway.

1. rxn03366, EC 1.2.1.-
   H2O + NADP + 5-(2'-Formylethyl)-4,6-dihydroxypicolinate <=> NADPH + 2 H+ + 5-(2'-Carboxyethyl)-4,6-dihydroxypicolinate  (cytosol)
   Genes: 1613__SBML_DOT#SBML_DOT__peg_._2134

2. rxn03365, EC 1.2.1.-
   H2O + NAD + 5-(2'-Formylethyl)-4,6-dihydroxypicolinate <=> NADH + 2 H+ + 5-(2'-Carboxyethyl)-4,6-dihydroxypicolinate  (cytosol)
   Genes: 1613__SBML_DOT#SBML_DOT__peg_._2134

3. Indole-3-acetamide amidohydrolase, EC 3.5.1.4
   H2O + Indole-3-acetamide => NH3 + Indoleacetate  (cytosol)
   Genes: 1613__SBML_DOT#SBML_DOT__peg_._1103